Transport in Nesterenkonia massiliensis NP1
Subsystem of EMBL GEMs Nesterenkonia massiliensis NP1, a genome-scale metabolic model of Nesterenkonia massiliensis NP1. It holds 63 reactions and 62 genes.
The model file names no subsystems; reactions are grouped by the subsystem or pathway that their identifiers have in BiGG, VMH, KEGG or MetaCyc, so a group may be only a fragment of its pathway.

1. 2 Phosphoglycolate transport inout via proton symport (2PGLYCt6)
   H+ [extracellular space] + 2-Phosphoglycolate [extracellular space] <=> 2-Phosphoglycolate [cytosol] + H+ [cytosol]

2. 4-hydroxy-L-threonine transport (4HTHRtex)
   4-Hydroxy-L-threonine [extracellular space] <=> 4-Hydroxy-L-threonine [periplasm]

3. L arabinitol transport via passive diffusion (ABTt_1)
   L Arabinitol [extracellular space] <=> L Arabinitol [cytosol]

4. ACYSBMNt
   Acetyl-cystine-bimane [cytosol] <=> Acetyl-cystine-bimane [extracellular space]

5. L asparagine reversible transport via proton symport (ASNt2r)
   L-Asparagine [extracellular space] + H+ [extracellular space] <=> L-Asparagine [cytosol] + H+ [cytosol]

6. BMNt
   Bimane [cytosol] <=> Bimane [extracellular space]

7. Calcium efflux  via ABC system (CA2abc1), EC 3.6.3, 3.6.3.8
   ATP [cytosol] + Calcium [cytosol] + H2O [cytosol] => ADP [cytosol] + H+ [cytosol] + Phosphate [cytosol] + Calcium [extracellular space]
   Genes: WP_044496148.1

8. Cadmium transport out via ABC system (CD2abc1), EC 3.6.3.46
   ATP [cytosol] + Cadmium [cytosol] + H2O [cytosol] => ADP [cytosol] + H+ [cytosol] + Phosphate [cytosol] + Cadmium [extracellular space]
   Genes: WP_044492657.1

9. Cadminum transport out via antiport (CD2t4)
   Cadmium [cytosol] + H+ [extracellular space] + Potassium [extracellular space] => H+ [cytosol] + Potassium [cytosol] + Cadmium [extracellular space]
   Genes: WP_044494150.1

10. Choline transport via ABC system (CHLabc)
   ATP [cytosol] + H2O [cytosol] + Choline [extracellular space] => ADP [cytosol] + Choline [cytosol] + H+ [cytosol] + Phosphate [cytosol]
   Genes: WP_044493203.1 and WP_044493205.1 and WP_044493601.1 and WP_081652503.1

11. D-alanine transport via proton symport (DALAt2r)
   D-Alanine [extracellular space] + H+ [extracellular space] <=> D-Alanine [cytosol] + H+ [cytosol]
   Genes: WP_044493653.1 or WP_044495240.1 or WP_049897446.1

12. Dipeptide transport via ABC system  cgly (DIPEPabc15)
   ATP [cytosol] + H2O [cytosol] + Cys-Gly [extracellular space] => ADP [cytosol] + Cys-Gly [cytosol] + H+ [cytosol] + Phosphate [cytosol]
   Genes: WP_044494160.1 and WP_044494161.1 and WP_044494167.1 and WP_081652573.1

13. D-serine transport via proton symport (DSERt2)
   H+ [extracellular space] + D-Serine [extracellular space] <=> H+ [cytosol] + D-Serine [cytosol]
   Genes: WP_049897446.1

14. Folate transport via proton simport (FOLt)
   H+ [extracellular space] + Folate [extracellular space] <=> H+ [cytosol] + Folate [cytosol]

15. Formate transport in via proton symport (FORt2)
   Formate [extracellular space] + H+ [extracellular space] => Formate [cytosol] + H+ [cytosol]
   Genes: WP_044493768.1

16. D-fructose transport via PEP:Pyr PTS (FRUpts)
   Phosphoenolpyruvate [cytosol] + D-Fructose [extracellular space] => D-Fructose 1-phosphate [cytosol] + Pyruvate [cytosol]
   Genes: (WP_044493931.1 and WP_044493935.1) or (WP_044493930.1 and WP_044493931.1 and WP_044493935.1)

17. D-fructose transport in via proton symport (periplasm) (FRUt3)
   D-Fructose [periplasm] + H+ [periplasm] => D-Fructose [cytosol] + H+ [cytosol]
   Genes: WP_044493927.1

18. Fumarate reversible transport via symport (FUMt2r)
   Fumarate [extracellular space] + H+ [extracellular space] <=> Fumarate [cytosol] + H+ [cytosol]
   Genes: WP_044493270.1

19. D-glucose transport via ABC system (GLCabc), EC 3.6.3.17
   ATP [cytosol] + H2O [cytosol] + D-Glucose [extracellular space] => ADP [cytosol] + D-Glucose [cytosol] + H+ [cytosol] + Phosphate [cytosol]
   Genes: WP_044492847.1 and WP_044493478.1 and WP_044495968.1

20. D gluconate transport via proton symport (GLCNt2ir)
   H+ [extracellular space] + D Gluconate [extracellular space] => H+ [cytosol] + D Gluconate [cytosol]
   Genes: WP_044493398.1

21. D-gluconate transport via proton symport, reversible (GLCNt2r)
   D-Gluconate [extracellular space] + H+ [extracellular space] <=> D-Gluconate [cytosol] + H+ [cytosol]
   Genes: WP_044493398.1

22. L-glutamine transport via ABC system (GLNabc), EC 3.6.3.21
   ATP [cytosol] + H2O [cytosol] + L-Glutamine [extracellular space] => ADP [cytosol] + L-Glutamine [cytosol] + H+ [cytosol] + Phosphate [cytosol]
   Genes: WP_044493267.1 and WP_044493268.1 and WP_044493641.1

23. L-glutamate transport via ABC system (GLUabc), EC 3.6.3.21
   ATP [cytosol] + H2O [cytosol] + L-Glutamate [extracellular space] => ADP [cytosol] + L-Glutamate [cytosol] + H+ [cytosol] + Phosphate [cytosol]
   Genes: WP_044493775.1 and WP_044493778.1

24. L glutamate transport via proton symport  reversible (GLUt2r)
   L-Glutamate [extracellular space] + H+ [extracellular space] <=> L-Glutamate [cytosol] + H+ [cytosol]
   Genes: WP_044492676.1 or WP_044493270.1

25. Na+/glutamate symport (GLUt4)
   L-Glutamate [extracellular space] + Sodium [extracellular space] => L-Glutamate [cytosol] + Sodium [cytosol]
   Genes: WP_044493270.1

26. Glycine betaine transport via ABC system (GLYBabc)
   ATP [cytosol] + H2O [cytosol] + Glycine betaine [extracellular space] => ADP [cytosol] + Glycine betaine [cytosol] + H+ [cytosol] + Phosphate [cytosol]
   Genes: WP_044493203.1 and WP_044493205.1 and WP_044493601.1 and WP_081652503.1

27. Glycine betaine transport via proton symport, reversible (GLYBt2r)
   Glycine betaine [extracellular space] + H+ [extracellular space] <=> Glycine betaine [cytosol] + H+ [cytosol]
   Genes: WP_044494616.1 or WP_044496181.1

28. Sn-Glycerol 3-phosphate transport via ABC system (GLYC3Pabc), EC 3.6.3.20
   ATP [cytosol] + H2O [cytosol] + Glycerol 3-phosphate [extracellular space] => ADP [cytosol] + Glycerol 3-phosphate [cytosol] + H+ [cytosol] + Phosphate [cytosol]
   Genes: WP_044495511.1 and WP_044495530.1 and WP_044495531.1 and WP_044495792.1

29. Hexadecanoate transport via proton symport (HDCAt2pp)
   H+ [periplasm] + Hexadecanoate (n-C16:0) [periplasm] => H+ [cytosol] + Hexadecanoate (n-C16:0) [cytosol]
   Genes: WP_049897629.1

30. Hexanesulfonate transport via ABC system (HEXSabc)
   ATP [cytosol] + H2O [cytosol] + Hexanesulfonate [extracellular space] => ADP [cytosol] + H+ [cytosol] + Phosphate [cytosol] + Hexanesulfonate [cytosol]

31. Inositol transport in via proton symport (INSTt2)
   H+ [extracellular space] + Myo-Inositol [extracellular space] <=> H+ [cytosol] + Myo-Inositol [cytosol]
   Genes: WP_044495694.1

32. Potassium transport via uniport (facilitated diffusion) (Kt1)
   Potassium [extracellular space] => Potassium [cytosol]
   Genes: WP_044493293.1

33. Malate HNa lactate antiporter (MALt10)
   L-Lactate [cytosol] + Sodium [cytosol] + 2 H+ [extracellular space] + L-Malate [extracellular space] => 2 H+ [cytosol] + L-Malate [cytosol] + L-Lactate [extracellular space] + Sodium [extracellular space]
   Genes: WP_044496359.1

34. L malate reversible transport via proton symport (MALt2r)
   H+ [extracellular space] + L-Malate [extracellular space] <=> H+ [cytosol] + L-Malate [cytosol]
   Genes: WP_044493270.1

35. Namalate symporter (MALt4)
   L-Malate [extracellular space] + Sodium [extracellular space] => L-Malate [cytosol] + Sodium [cytosol]
   Genes: WP_049897755.1

36. Maltose transport via ABC system (MALTabc), EC 3.6.3.19
   ATP [cytosol] + H2O [cytosol] + Maltose [extracellular space] => ADP [cytosol] + H+ [cytosol] + Maltose [cytosol] + Phosphate [cytosol]
   Genes: WP_044492847.1 and WP_044493478.1 and WP_044495968.1

37. MALTHPabc
   ATP [cytosol] + H2O [cytosol] + Maltoheptaose [extracellular space] => ADP [cytosol] + H+ [cytosol] + Maltoheptaose [cytosol] + Phosphate [cytosol]
   Genes: WP_044492847.1 and WP_044493478.1 and WP_044495968.1

38. L-methionine transport via ABC system (METabc)
   ATP [cytosol] + H2O [cytosol] + L-Methionine [extracellular space] => ADP [cytosol] + H+ [cytosol] + L-Methionine [cytosol] + Phosphate [cytosol]
   Genes: (WP_044493781.1 and WP_044496085.1 and WP_081652585.1) or (WP_044493782.1 and WP_044496087.1 and WP_081652759.1)

39. Mannitol transport via PEP:Pyr PTS (MNLpts)
   Phosphoenolpyruvate [cytosol] + D-Mannitol [extracellular space] => D-Mannitol 1-phosphate [cytosol] + Pyruvate [cytosol]
   Genes: WP_044493930.1 and WP_044493931.1 and WP_044493933.1

40. Sodium proton antiporter (H:NA is 2) (NAt3_2)
   Sodium [cytosol] + 2 H+ [extracellular space] => 2 H+ [cytosol] + Sodium [extracellular space]
   Genes: WP_044493338.1

41. Nickel transport via ABC system (NIabc), EC 3.6.3.24
   ATP [cytosol] + H2O [cytosol] + Nickel [extracellular space] => ADP [cytosol] + H+ [cytosol] + Nickel [cytosol] + Phosphate [cytosol]

42. Octadecenoate transport via proton symport (OCDCEAt2pp)
   H+ [periplasm] + Octadecenoate (n-C18:1) [periplasm] => H+ [cytosol] + Octadecenoate (n-C18:1) [cytosol]

43. Phosphate transport via ABC system (PIabc), EC 3.6.3.27
   ATP [cytosol] + H2O [cytosol] + Phosphate [extracellular space] => ADP [cytosol] + H+ [cytosol] + 2 Phosphate [cytosol]
   Genes: WP_044495311.1

44. Phosphate transport in/out via three Na+ symporter (PIt7)
   3 Sodium [extracellular space] + Phosphate [extracellular space] => 3 Sodium [cytosol] + Phosphate [cytosol]
   Genes: WP_049897406.1

45. L-proline transport via ABC system (PROabc)
   ATP [cytosol] + H2O [cytosol] + L-Proline [extracellular space] => ADP [cytosol] + H+ [cytosol] + Phosphate [cytosol] + L-Proline [cytosol]
   Genes: WP_044493203.1 and WP_044493205.1 and WP_044493601.1 and WP_081652503.1

46. D-ribose transport via ABC system (RIBabc), EC 3.6.3.17
   ATP [cytosol] + H2O [cytosol] + D-Ribose [extracellular space] => ADP [cytosol] + H+ [cytosol] + Phosphate [cytosol] + D-Ribose [cytosol]
   Genes: WP_044492847.1 and WP_044493478.1 and WP_044495968.1

47. L-rhamnose transport (ATP-dependent) (RMNabc)
   ATP [cytosol] + H2O [cytosol] + L-Rhamnose [extracellular space] => ADP [cytosol] + H+ [cytosol] + Phosphate [cytosol] + L-Rhamnose [cytosol]
   Genes: WP_044493853.1 and WP_044494161.1 and WP_044494163.1 and WP_049897427.1 and WP_081652547.1

48. SKMt2
   H+ [extracellular space] + Shikimate [extracellular space] <=> H+ [cytosol] + Shikimate [cytosol]
   Genes: WP_081652559.1

49. Sulfate transport in via proton symport (SO4t2)
   H+ [extracellular space] + Sulfate [extracellular space] => H+ [cytosol] + Sulfate [cytosol]
   Genes: WP_044496361.1

50. Spermidine transport via ABC system (SPMDabc), EC 3.6.3.31
   ATP [cytosol] + H2O [cytosol] + Spermidine [extracellular space] => ADP [cytosol] + H+ [cytosol] + Phosphate [cytosol] + Spermidine [cytosol]

51. Thymine transport inout via proton symport (THMt6)
   H+ [extracellular space] + Thymine [extracellular space] <=> H+ [cytosol] + Thymine [cytosol]

52. L threonine reversible transport via proton symport (THRt2r)
   H+ [extracellular space] + L-Threonine [extracellular space] <=> H+ [cytosol] + L-Threonine [cytosol]
   Genes: WP_049897613.1

53. Trehalose  transport via ABC system (TREabc)
   ATP [cytosol] + H2O [cytosol] + Trehalose [extracellular space] => ADP [cytosol] + H+ [cytosol] + Phosphate [cytosol] + Trehalose [cytosol]
   Genes: WP_044492847.1 and WP_044493478.1 and WP_044495968.1

54. Tetradecanoate transport via proton symport (TTDCAt2pp)
   H+ [periplasm] + Tetradecanoate (n-C14:0) [periplasm] => H+ [cytosol] + Tetradecanoate (n-C14:0) [cytosol]

55. Uracil transport in via proton symport (URAt2)
   H+ [extracellular space] + Uracil [extracellular space] => H+ [cytosol] + Uracil [cytosol]
   Genes: WP_044495463.1

56. D-xylose transport via ABC system (XYLabc)
   ATP [cytosol] + H2O [cytosol] + D-Xylose [extracellular space] => ADP [cytosol] + H+ [cytosol] + Phosphate [cytosol] + D-Xylose [cytosol]
   Genes: WP_044492847.1 and WP_044493478.1 and WP_044495968.1

57. D-xylose transport in via proton symport (XYLt2)
   H+ [extracellular space] + D-Xylose [extracellular space] => H+ [cytosol] + D-Xylose [cytosol]
   Genes: WP_049897767.1

58. Citrate transport in via Co complex (CITt13)
   Citrate [extracellular space] + Co2+ [extracellular space] + H+ [extracellular space] => Citrate [cytosol] + Co2+ [cytosol] + H+ [cytosol]

59. Cobalt (Co+2) transport via diffusion (extracellular to cytoplasm) (COBALTt5)
   Co2+ [cytosol] <=> Co2+ [extracellular space]

60. Citrate transport in via Zn complex (CITt15)
   Citrate [extracellular space] + H+ [extracellular space] + Zinc [extracellular space] => Citrate [cytosol] + H+ [cytosol] + Zinc [cytosol]

61. Zinc transport out via antiport (ZN2t4)
   Zinc [cytosol] + H+ [extracellular space] + Potassium [extracellular space] => H+ [cytosol] + Potassium [cytosol] + Zinc [extracellular space]
   Genes: WP_044494150.1

62. Copper transport via ABC system (Cuabc), EC 3.6.3.4
   ATP [cytosol] + H2O [cytosol] + Cu2+ [extracellular space] => ADP [cytosol] + Cu2+ [cytosol] + H+ [cytosol] + Phosphate [cytosol]
   Genes: WP_044494533.1

63. Copper export via ATPase (Cut1), EC 3.6.3.4
   ATP [cytosol] + Cu2+ [cytosol] + H2O [cytosol] => ADP [cytosol] + H+ [cytosol] + Phosphate [cytosol] + Cu2+ [extracellular space]
   Genes: WP_044494533.1 or WP_081652635.1